Cardiolipin Biosynthesis CL(10:0/14:0/14:1(11Z)/28:0) (SMP0003240, PW004038)

Organism: Saccharomyces cerevisiae
Category: Metabolite Pathway / Metabolic

Description:
The biosynthesis of cardiolipin (CL) begins in the endoplasmic reticulum. Glycerone phosphate interacts with an NADPH resulting in the release of NADP and glycerol 3-phosphate. Glycerol 3-phosphate reacts with glycerol-3-phosphate O-acyltransferase resulting in the release of 1-acyl-sn-glycerol 3-phosphate (lysophosphatidic acid or LysoPA). The resulting compound reacts with an acyl-CoA via lysophosphatidate acyltransferase, resulting in the release of a phosphatidic acid (PA or 1,2-diacyl-sn-glycerol 3-phosphate). Phosphatidic acid is transported to the mitochondrial outer membrane. Once in, it gets transported into the mitochondrial inner membrane. The phosphatidic acid reacts with cytidine triphosphate through a phosphatidate cytidyltransferase resulting in the release of a CDP-diacylglycerol (CDP-DG). The resulting compound reacts with a glycerol 3-phosphate through a CDP-diacylglycerol-glycerol-3-phosphate 3-phosphatidyltransferase resulting in the release of cytidine monophosphate and phosphatidylglycerophosphate (PGP). PGP reacts with phosphatidylglycerophosphatase GEP4 resulting in the release of phosphatidylglycerol (PG). PG reacts with a CDP-DG through a cardiolipin synthase resulting in the release of CL and cytidine monophosphate. Cardiolipin remodelling begins with the removal of an acyl chain to form 1-monolysocardiolipin (1-MLCL) via the lipase Cld1p. This is followed by the enzyme Taz1p transferring an acyl chain from a phospholipid (e.g. phosphatidylcholine) to reform cardiolipin.

Steps:
1. Hydrogen Ion + Glycerone phosphate + NADPH => NADP + Glycerol 3-phosphate
2. (2E)-Hexadecenoyl-CoA + Glycerol 3-phosphate => Coenzyme A + 1-palmitoylglycerol 3-phosphate; enzyme: Glycerol-3-phosphate O-acyltransferase (GPT2, SCT1)
3. Palmityl-CoA + 1-palmitoylglycerol 3-phosphate => Coenzyme A + PA(10:0/14:0); enzyme: oleoyl-CoA: lysophosphatidate acyltransferase (LOA1, ALE1, TGL4, SLC1, TGL5)
4. Transport: PA(10:0/14:0) [Mitochondrial Outer Membrane] => PA(10:0/14:0) [Inner Membrane]; transporter: Ups1/Mdm35p heterodimer (UPS1, MDM35)
5. Transport: PA(10:0/14:0) [Endoplasmic Reticulum] => PA(10:0/14:0) [Mitochondrial Outer Membrane]; transporter: ERMES COMPLEX (MMM1, MDM12, MDM10, MDM34)
6. PA(10:0/14:0) + Cytidine triphosphate + Hydrogen Ion => CDP-DG(10:0/14:0) + Pyrophosphate; enzyme: Phosphatidate cytidylyltransferase (CDS1, TAM41); EC 2.7.7.41
7. CDP-DG(10:0/14:0) + Glycerol 3-phosphate => Cytidine monophosphate + PGP(16:0/16:0) + Hydrogen Ion; enzyme: CDP-diacylglycerol--glycerol-3-phosphate 3-phosphatidyltransferase (PGS1); EC 2.7.8.5
8. Water + PGP(16:0/16:0) => PG(16:0/16:0) + Phosphate; enzyme: Phosphatidylglycerophosphatase GEP4, mitochondrial (GEP4); EC 3.1.3.27
9. PG(16:0/16:0) + CDP-DG(14:1(11Z)/28:0) => Cytidine monophosphate + Hydrogen Ion + CL(10:0/14:0/14:1(11Z)/28:0); enzyme: Cardiolipin synthase (CMP-forming) (CRD1); EC 2.7.8.41
10. CL(10:0/14:0/14:1(11Z)/28:0) => CL(10:0/14:0/14:1(11Z)/28:0) (the change is not specified)
11. CL(10:0/14:0/14:1(11Z)/28:0) => 1-MLCL(0:0/16:0/16:0/16:0); enzyme: lipase Cldp1 (CENPK1137D_3078)
12. 1-MLCL(0:0/16:0/16:0/16:0) => 2-MLCL(16:0/16:0/16:0/0:0)
13. 2-MLCL(16:0/16:0/16:0/0:0) => 2-MLCL(16:0/16:0/16:0/0:0) (the change is not specified)
14. 2-MLCL(16:0/16:0/16:0/0:0) => CL(10:0/14:0/14:1(11Z)/28:0); enzyme: transacylase Taz1p (CENPK1137D_1833)

Proteins:
Glycerol-3-phosphate O-acyltransferase 2 (GPT2, P36148); Glycerol-3-phosphate O-acyltransferase 1 (SCT1, P32784); acyl-CoA:lyso-phospholipid acyltransferase (ALE1, Q08548); Probable 1-acyl-sn-glycerol-3-phosphate acyltransferase (SLC1, P33333); Lipase 4 (TGL4, P36165); Lysophosphatidic acid:oleoyl-CoA acyltransferase 1 (LOA1, Q06508); Lipase 5 (TGL5, Q12043); CDP-diacylglycerol--glycerol-3-phosphate 3-phosphatidyltransferase (PGS1, P25578); Phosphatidate cytidylyltransferase, mitochondrial (TAM41, P53230); Phosphatidylglycerophosphatase GEP4, mitochondrial (GEP4, P38812); Protein UPS1, mitochondrial (UPS1, Q05776); Mitochondrial distribution and morphology protein 34 (MDM34, P53083); Phosphatidate cytidylyltransferase (CDS1, P38221); Mitochondrial distribution and morphology protein 35 (MDM35, O60200); Maintenance of mitochondrial morphology protein 1 (MMM1, P41800); Mitochondrial distribution and morphology protein 10 (MDM10, P18409); Mitochondrial distribution and morphology protein 12 (MDM12, Q92328); Cardiolipin synthase (CMP-forming) (CRD1, Q07560); lipase Cldp1 (CENPK1137D_3078, N1P9W4); transacylase Taz1p (CENPK1137D_1833, N1NWI7)

Metabolites:
(2E)-Hexadecenoyl-CoA; 1-MLCL(0:0/16:0/16:0/16:0); 1-palmitoylglycerol 3-phosphate; 2-MLCL(16:0/16:0/16:0/0:0); CDP-DG(10:0/14:0); CDP-DG(14:1(11Z)/28:0); CL(10:0/14:0/14:1(11Z)/28:0); Coenzyme A; Cytidine monophosphate; Cytidine triphosphate; Glycerol 3-phosphate; Glycerone phosphate; Hydrogen Ion; NADP; NADPH; PA(10:0/14:0); PG(16:0/16:0); PGP(16:0/16:0); Palmityl-CoA; Phosphate; Pyrophosphate; Water

References:
PMID 8196651, PMID 7961476, PMID 15210723, PMID 7476212, PMID 8789261, PMID 9169874, PMID 11544256, PMID 8196765, PMID 24374639, PMID 7608137, PMID 1332308, PMID 8972579, PMID 8203164